One subsystem of AGORA2 Staphylococcus aureus M1291, a genome-scale metabolic model of Staphylococcus aureus M1291, version 2.01: 13 reactions and 16 genes.

- N-acetylneuraminate → N-acetyl-D-mannosamine + Pyruvate in the cytosol. N-Acetylneuraminate lyase (EC 4.1.3.3), encoded by U7M_RS05315. Rhea 23299; KEGG R01811; MetaNetX MNXR95296.
- N-acetyl-D-mannosamine + ATP → N-acetyl-D-mannosamine 6-phosphate(2-) + ADP + H+ in the cytosol. N-Acetyl-D-Mannosamine Kinase (EC 2.7.1.60), encoded by U7M_RS05320. Rhea 25256; KEGG R02705; MetaNetX MNXR95805.
- N-acetyl-D-mannosamine 6-phosphate(2-) ⇌ N-acetyl-D-glucosamine 6-phosphate(2-) in the cytosol. N-acetylmannosamine 6-phosphate epimerase (EC 5.1.3.9), encoded by U7M_RS05330. MetaNetX MNXR81674.
- N-acetyl-D-glucosamine 6-phosphate(2-) + H2O → Acetate + D-Glucosamine 6-phosphate in the cytosol. N-Acetylglucosamine-6-Phosphate Deacetylase (EC 3.5.1.25), encoded by U7M_RS07170. Rhea 22939; KEGG R02059; MetaNetX MNXR95528.
- D-Glucosamine 6-phosphate + H2O → D-Fructose 6-phosphate + Ammonium in the cytosol. Glucosamine-6-Phosphate Deaminase (EC 3.5.99.6), encoded by U7M_RS06520. Rhea 12175; KEGG R00765; MetaNetX MNXR99905.
- D-Fructose 6-phosphate + L-glutamine → D-Glucosamine 6-phosphate + L-glutamate in the cytosol. Glutamine-Fructose-6-Phosphate Transaminase (EC 2.6.1.16), encoded by 1158484.3.2036.peg. MetaNetX MNXR100107.
- H2O + UDP-N-acetyl-alpha-D-glucosamine(2-) ⇌ N-acetyl-D-mannosamine + H+ + UDP in the cytosol. UDP-N-acetyl-D-glucosamine 2-epimerase (Hydrolysis) (EC 3.2.1.183, 5.1.3.14, 5.1.3.7), encoded by U7M_RS04585 or U7M_RS14085 or U7M_RS04540. KEGG R00414; MetaNetX MNXR105025.
- N-Acetyl-D-glucosamine 1-phosphate + H+ + UTP → Diphosphate + UDP-N-acetyl-alpha-D-glucosamine(2-) in the cytosol. UDP-N-Acetylglucosamine Diphosphorylase (EC 2.7.7.23), encoded by 1158484.3.419_5_4.peg. MetaNetX MNXR105033.
- UDP-N-acetyl-alpha-D-glucosamine(2-) ⇌ UDP-N-acetyl-D-mannosamine in the cytosol. UDP-N-acetylglucosamine 2-epimerase (EC 5.1.3.14), encoded by U7M_RS04540 or U7M_RS14085 or U7M_RS04585. MetaNetX MNXR55976.
- UDP-N-acetyl-D-mannosamine + Undecaprenyl diphospho N-acetyl-glucosamine ⇌ N-Acetyl-beta-D-mannosaminyl-1,4-N-acetyl-D- glucosaminyldiphosphoundecaprenol + H+ + UDP in the cytosol. beta-1,4-N-acetylmannosaminyltransferase (EC 2.4.1.187), encoded by U7M_RS06845. MetaNetX MNXR71097.
- H2O + 2 NAD+ + UDP-N-acetyl-D-mannosamine → 3 H+ + 2 NADH + UDP-N-acetyl-D-mannosaminouronate in the cytosol. UDP-N-acetyl-D-mannosamine oxidoreductase (EC 1.1.1.336), encoded by U7M_RS04580. MetaNetX MNXR55975.
- UDP-N-acetyl-alpha-D-glucosamine(2-) ⇌ UDP-N-acetyl-D-galactosamine(2-) in the cytosol. UDP-N-Acetylglucosamine 4-Epimerase (EC 5.1.3.7), encoded by U7M_RS04575 or U7M_RS04400. MetaNetX MNXR55978.
- Phosphoenolpyruvate + UDP-N-acetyl-alpha-D-glucosamine(2-) ⇌ phosphate + UDP-N-acetyl-3-O-(1-carboxyvinyl)-D-glucosamine in the cytosol. UDP-N-acetylglucosamine 1-carboxyvinyltransferase (EC 2.5.1.7), encoded by U7M_RS14150 or U7M_RS14030. MetaNetX MNXR55980.

Subsystem: Aminosugar metabolism